sco_target_model_sco (kaist-sbml/gem): Glutathione metabolism
Organism: Streptomyces coelicolor A3(2)
4 reactions and 18 genes.

reaction | equation | compartment | EC | gene rule | PMID
R03522: RX:glutathione R-transferase | Halide + R-S-Glutathione <-> RX + Reduced glutathione | cytoplasm | - | SCO2035 or SCO0777 or SCO2634 or SCO1869 or SCO1544 or SCO5993 | -
R00894: L-glutamate:L-cysteine gamma-ligase (ADP-forming) | H+ + ADP + Phosphate + L-gamma-glutamyl-L-cysteinate(1-) <-> L-glutamate + ATP + L-cysteine zwitterion | cytoplasm | - | SCO0910 | -
R08360: tryparedoxin:hydroperoxide oxidoreductase | Tryparedoxin + ROOH <-> H2O + ROH + Tryparedoxin | cytoplasm | - | SCO6420 or SCO5032 or SCO0469 or SCO5031 or SCO2743 or SCO4937 or SCO4835 or SCO4834 or SCO2885 or SCO7129 or SCO3871 | -
R08362: trypanothione:hydroperoxide oxidoreductase | Trypanothione + H2O + ROH <-> Trypanothione + ROOH | cytoplasm | - | SCO6420 or SCO5032 or SCO0469 or SCO5031 or SCO2743 or SCO4937 or SCO4835 or SCO4834 or SCO2885 or SCO7129 or SCO3871 | -

Genes: SCO2035, SCO0777, SCO2634, SCO1869, SCO1544, SCO5993, SCO6420, SCO5032, SCO0469, SCO5031, SCO2743, SCO4937, SCO4835, SCO4834, SCO2885, SCO7129, SCO3871, SCO0910